Lysine metabolism in Actinomyces viscosus C505
Subsystem of AGORA 1.03 Actinomyces viscosus C505, a genome-scale metabolic model of Actinomyces viscosus C505. It holds 6 reactions and 5 genes.

- N2-Acetyl-L-aminoadipyl-delta-phosphate + NADPH => N2-Acetyl-L-aminoadipate semialdehyde + NADP+ + phosphate in the cytosol. Lysine biosynthesis AAA pathway 2/AcetylCoA to Lysine, encoded by g.2332.peg.19.
- LL-2,6-Diaminoheptanedioate <=> meso-2,6-Diaminoheptanedioate in the cytosol. diaminopimelate epimerase (EC 5.1.1.7), encoded by g.2332.peg.1810.
- meso-2,6-Diaminoheptanedioate + H+ => CO2 + L-lysinium(1+) in the cytosol. diaminopimelate decarboxylase (EC 4.1.1.20), encoded by g.2332.peg.1188.
- L-2-Amino-6-oxopimelate => H2O + H+ + 2,3,4,5-Tetrahydrodipicolinate in the cytosol. L-2-Amino-6-oxopimelate conversion to 2,3,4,5-Tetrahydrodipicolinate (spontaneous), encoded by unknown gene.
- H2O + Succinyl-CoA + 2,3,4,5-Tetrahydrodipicolinate => CoA + N-Succinyl-2-L-amino-6-oxoheptanedioate in the cytosol. tetrahydrodipicolinate succinylase (EC 2.3.1.117), encoded by g.2332.peg.2056 or g.2332.peg.2056.
- 2-Oxoglutarate + N-Succinyl-LL-2,6-diaminoheptanedioate <=> L-glutamate(1-) + N-Succinyl-2-L-amino-6-oxoheptanedioate in the cytosol. succinyldiaminopimelate transaminase (EC 2.6.1.17), encoded by g.2332.peg.2446.

Genes: g.2332.peg.19, g.2332.peg.1188, g.2332.peg.1810, g.2332.peg.2446, g.2332.peg.2056